One subsystem of iCN718 strain model 470.1288, a genome-scale metabolic model of Acinetobacter baumannii strain 470.1288: 11 reactions and 17 genes.

- Acetyl-CoA + H2O + Oxaloacetate -> Citrate + CoA + H+ in the cytosol. Citrate synthase (EC 2.3.3.1, 2.3.3.16, 2.3.3.3), encoded by ABAYE0773.
- Citrate <-> Isocitrate in the cytosol. Aconitate hydratase (EC 4.2.1.3), encoded by ABAYE1432 or ABAYE3228 or ABAYE3791.
- Isocitrate + NADP+ -> 2-Oxoglutarate + CO2 + NADPH in the cytosol. Isocitrate dehydrogenase (NADP) (EC 1.1.1.42), encoded by ABAYE0980 or ABAYE0982.
- 2-Oxoglutarate + H+ + Lipoamide C8H15NOS2 -> CO2 + S Succinyldihydrolipoamide C12H20NO4S2 in the cytosol. Oxoglutarate dehydrogenase (lipoamide) (EC 1.2.4.2), encoded by ABAYE0780.
- CoA + S Succinyldihydrolipoamide C12H20NO4S2 -> Dihydrolipoamide C8H17NOS2 + Succinyl-CoA in the cytosol. Oxoglutarate dehydrogenase (dihydrolipoamide S-succinyltransferase) (EC 2.3.1.61), encoded by ABAYE0781.
- ATP C10H12N5O13P3 + CoA + Succinate <-> ADP C10H12N5O10P2 + Phosphate + Succinyl-CoA in the cytosol. Succinyl-CoA synthetase (ADP-forming) (EC 6.2.1.5), encoded by ABAYE0783 and ABAYE0784.
- FAD + Succinate -> FADH2 + Fumarate in the cytosol. Succinate dehydrogenase (EC 1.3.5.1), encoded by ABAYE0774 and ABAYE0775 and ABAYE0776 and sdhB [ABAYE0777].
- Fumarate + Menaquinol 8 -> Menaquinone 8 + Succinate in the cytosol. Fumarate reductase, encoded by ABAYE0774 and ABAYE0775 and ABAYE0776 and sdhB [ABAYE0777].
- 2-Demethylmenaquinol 8 + Fumarate -> 2-Demethylmenaquinone 8 + Succinate in the cytosol. Fumarate reductase (EC 1.3.99.1), encoded by ABAYE0774 and ABAYE0775 and ABAYE0776 and sdhB [ABAYE0777].
- Fumarate + H2O <-> L-Malate in the cytosol. Fumarase (EC 4.2.1.2), encoded by ABAYE1563 or ABAYE3284.
- L-Malate + NAD+ <-> H+ + NADH + Oxaloacetate in the cytosol. Malate dehydrogenase (EC 1.1.1.299, 1.1.1.37), encoded by ABAYE0465.

Genes: ABAYE0773, ABAYE1432, ABAYE3228, ABAYE3791, ABAYE0980, ABAYE0982, ABAYE0780, ABAYE0781, ABAYE0783, ABAYE0784, ABAYE0774, ABAYE0775, ABAYE0776, sdhB, ABAYE1563, ABAYE3284, ABAYE0465

Subsystem: TCA cycle